mycolate biosynthesis in an organism or community that the file does not name
Subsystem of GCA_013009555.1 (dienerlab/2026_strain_course), a genome-scale metabolic model of an organism or community that the file does not name. It holds 79 reactions and 14 genes.

- ATP + H2CO3 + Propionyl-CoA -> H+ + Phosphate + ADP + D-methylmalonyl-CoA in the cytosol. Propanoyl-CoA:carbon-dioxide ligase (ADP-forming) (EC 6.4.1.3), encoded by CP046176_1_1274 or CP046176_1_2145 or CP046176_1_314.
- H+ + NADH + (2E)-Dodecenoyl-[acp] -> NAD + Dodecanoyl-ACP in the cytosol. Dodecanoyl-[acyl-carrier protein]:malonyl-CoA C-acyltransferase(decarboxylating, oxoacyl- and enoyl-reducing) (EC 2.3.1.85, 2.3.1.86), encoded by CP046176_1_1600 or CP046176_1_1691 or CP046176_1_345.
- H+ + Dodecanoyl-ACP + Malonyl-acyl-carrierprotein- -> CO2 + 3-oxotetradecanoyl-acp + ACP in the cytosol. dodecanoyl-[acyl-carrier-protein]:malonyl-[acyl-carrier-protein] C-acyltransferase (decarboxylating) (EC 2.3.1.85, 2.3.1.86), encoded by CP046176_1_1600 or CP046176_1_345 or CP046176_1_3685 or CP046176_1_4310 or CP046176_1_4318 or CP046176_1_4351.
- NADP + HMA <-> H+ + NADPH + 3-oxotetradecanoyl-acp in the cytosol. (3R)-3-Hydroxytetradecanoyl-[acyl-carrier-protein]:NADP+ oxidoreductase (EC 2.3.1.85, 2.3.1.86), encoded by CP046176_1_1600 or CP046176_1_345 or CP046176_1_3640 or CP046176_1_4309.
- Acetyl-CoA + ACP <-> CoA + Acetyl-ACP in the cytosol. acetyl-CoA:[acyl-carrier-protein] S-acetyltransferase (EC 2.3.1.85, 2.3.1.86), encoded by CP046176_1_1600 or CP046176_1_345 or CP046176_1_3685.
- H+ + Malonyl-acyl-carrierprotein- + Acetyl-ACP -> CO2 + Acetoacetyl-ACP + ACP in the cytosol. Acyl-[acyl-carrier-protein]:malonyl-[acyl-carrier-protein] C-acyltransferase (decarboxylating) (EC 2.3.1.85, 2.3.1.86), encoded by CP046176_1_1600 or CP046176_1_345 or CP046176_1_3685 or CP046176_1_4310 or CP046176_1_4318 or CP046176_1_4351.
- NADP + (R)-3-Hydroxybutanoyl-[acyl-carrier protein] <-> H+ + NADPH + Acetoacetyl-ACP in the cytosol. (3R)-3-Hydroxybutanoyl-[acyl-carrier protein]:NADP+ oxidoreductase (EC 2.3.1.85, 2.3.1.86), encoded by CP046176_1_1600 or CP046176_1_345 or CP046176_1_3640 or CP046176_1_4309.
- Malonyl-CoA + ACP -> CoA + Malonyl-acyl-carrierprotein- in the cytosol. Malonyl-CoA:[acyl-carrier-protein] S-malonyltransferase (EC 2.3.1.85, 2.3.1.86), encoded by CP046176_1_1600 or CP046176_1_3021 or CP046176_1_345.
- H+ + Octanoyl-ACP + Malonyl-acyl-carrierprotein- -> CO2 + 3-oxodecanoyl-acp + ACP in the cytosol. Octanoyl-[acyl-carrier protein]:malonyl-[acyl-carrier-protein] C-acyltransferase (decarboxylating) (EC 2.3.1.85, 2.3.1.86), encoded by CP046176_1_1600 or CP046176_1_345 or CP046176_1_3685 or CP046176_1_4310 or CP046176_1_4318 or CP046176_1_4351.
- H+ + NADPH + 3-oxodecanoyl-acp -> NADP + (R)-3-Hydroxydecanoyl-[acyl-carrier protein] in the cytosol. (3R)-3-Hydroxydecanoyl-[acyl-carrier-protein]:NADP+ oxidoreductase (EC 2.3.1.85, 2.3.1.86), encoded by CP046176_1_1600 or CP046176_1_345 or CP046176_1_3640 or CP046176_1_4309.
- (R)-3-Hydroxydecanoyl-[acyl-carrier protein] <-> H2O + (2E)-Decenoyl-[acp] in the cytosol. (3R)-3-Hydroxybutanoyl-[acyl-carrier-protein] hydro-lyase (EC 2.3.1.85, 2.3.1.86), encoded by CP046176_1_1600 or CP046176_1_3335 or CP046176_1_345.
- H+ + NADH + (2E)-Decenoyl-[acp] -> NAD + Decanoyl-ACP in the cytosol. Decanoyl-[acyl-carrier protein]:malonyl-CoA C-acyltransferase(decarboxylating, oxoacyl- and enoyl-reducing) (EC 2.3.1.85, 2.3.1.86), encoded by CP046176_1_1600 or CP046176_1_1691 or CP046176_1_345.
- H+ + Decanoyl-ACP + Malonyl-acyl-carrierprotein- -> CO2 + 3-oxododecanoyl-acp + ACP in the cytosol. Decanoyl-[acyl-carrier protein]:malonyl-[acyl-carrier-protein] C-acyltransferase (decarboxylating) (EC 2.3.1.85, 2.3.1.86), encoded by CP046176_1_1600 or CP046176_1_345 or CP046176_1_3685 or CP046176_1_4310 or CP046176_1_4318 or CP046176_1_4351.
- NADP + D-3-Hydroxydodecanoyl-[acp] <-> H+ + NADPH + 3-oxododecanoyl-acp in the cytosol. (3R)-3-Hydroxydodecanoyl-[acyl-carrier-protein]:NADP+ oxidoreductase (EC 2.3.1.85, 2.3.1.86), encoded by CP046176_1_1600 or CP046176_1_345 or CP046176_1_3640 or CP046176_1_4309.
- H+ + Myristoyl-ACP + Malonyl-acyl-carrierprotein- -> CO2 + 3-oxohexadecanoyl-acp + ACP in the cytosol. Tetradecanoyl-[acyl-carrier protein]:malonyl-[acyl-carrier-protein] C-acyltransferase (decarboxylating) (EC 2.3.1.85, 2.3.1.86), encoded by CP046176_1_1600 or CP046176_1_345 or CP046176_1_3685 or CP046176_1_4310 or CP046176_1_4318 or CP046176_1_4351.
- NADP + R-3-hydroxypalmitoyl-acyl-carrierprotein- <-> H+ + NADPH + 3-oxohexadecanoyl-acp in the cytosol. (3R)-3-Hydroxypalmitoyl-[acyl-carrier-protein]:NADP+ oxidoreductase (EC 2.3.1.85, 2.3.1.86), encoded by CP046176_1_1600 or CP046176_1_345 or CP046176_1_3640 or CP046176_1_4309.
- H+ + Butyryl-ACP + Malonyl-acyl-carrierprotein- -> CO2 + 3-Oxohexanoyl-[acp] + ACP in the cytosol. butyryl-[acyl-carrier protein]:malonyl-[acyl-carrier-protein] C-acyltransferase (decarboxylating) (EC 2.3.1.85, 2.3.1.86), encoded by CP046176_1_1600 or CP046176_1_345 or CP046176_1_3685 or CP046176_1_4310 or CP046176_1_4318 or CP046176_1_4351.
- NADP + D-3-Hydroxyhexanoyl-[acp] <-> H+ + NADPH + 3-Oxohexanoyl-[acp] in the cytosol. (3R)-3-Hydroxyhexanoyl-[acyl-carrier-protein]:NADP+ oxidoreductase (EC 2.3.1.85, 2.3.1.86), encoded by CP046176_1_1600 or CP046176_1_345 or CP046176_1_3640 or CP046176_1_4309.
- H+ + Hexanoyl-ACP + Malonyl-acyl-carrierprotein- -> CO2 + 3-oxooctanoyl-acp + ACP in the cytosol. hexanoyl-[acyl-carrier protein]:malonyl-[acyl-carrier-protein] C-acyltransferase (decarboxylating) (EC 2.3.1.85, 2.3.1.86), encoded by CP046176_1_1600 or CP046176_1_345 or CP046176_1_3685 or CP046176_1_4310 or CP046176_1_4318 or CP046176_1_4351.
- NADP + (R)-3-Hydroxyoctanoyl-[acyl-carrier protein] <-> H+ + NADPH + 3-oxooctanoyl-acp in the cytosol. (3R)-3-Hydroxyoctanoyl-[acyl-carrier-protein]:NADP+ oxidoreductase (EC 2.3.1.85, 2.3.1.86), encoded by CP046176_1_1600 or CP046176_1_345 or CP046176_1_3640 or CP046176_1_4309.
- H+ + Malonyl-acyl-carrierprotein- + cis-dec-3-enoyl-[acyl-carrier protein] -> CO2 + ACP + 3-oxo-cis-dodec-5-enoyl-[acyl-carrier protein] in the cytosol. 3-oxoacyl-[acyl-carrier-protein] synthase (n-C12:1) (EC 2.3.1.179, 2.3.1.41), encoded by CP046176_1_4310 or CP046176_1_4318 or CP046176_1_4351.
- H+ + NADPH + 3-oxo-cis-dodec-5-enoyl-[acyl-carrier protein] <-> NADP + (R)-3-hydroxy-cis-dodec-5-enoyl-[acyl-carrier protein] in the cytosol. 3-oxoacyl-[acyl-carrier-protein] reductase (n-C12:1) (EC 1.1.1.100), encoded by CP046176_1_3640 or CP046176_1_4309.
- (R)-3-hydroxy-cis-dodec-5-enoyl-[acyl-carrier protein] -> H2O + trans-3-cis-5-dodecenoyl-[acyl-carrier protein] in the cytosol. 3-hydroxyacyl-[acyl-carrier-protein] dehydratase (n-C12:1) (EC 4.2.1.59), encoded by CP046176_1_3335.
- H+ + NADH + trans-3-cis-5-dodecenoyl-[acyl-carrier protein] <-> NAD + cis-dodec-5-enoyl-[acyl-carrier protein] in the cytosol. enoyl-[acyl-carrier-protein] reductase (NADH) (n-C12:1) (EC 1.3.1.9), encoded by CP046176_1_1691.
- H+ + Malonyl-acyl-carrierprotein- + cis-dodec-5-enoyl-[acyl-carrier protein] -> CO2 + ACP + 3-oxo-cis-myristol-7-eoyl-[acyl-carrier protein] in the cytosol. 3-oxoacyl-[acyl-carrier-protein] synthase (n-C14:1) (EC 2.3.1.179, 2.3.1.41), encoded by CP046176_1_4310 or CP046176_1_4318 or CP046176_1_4351.
- H+ + NADPH + 3-oxo-cis-myristol-7-eoyl-[acyl-carrier protein] <-> NADP + (R)-3-hydroxy-cis-myristol-7-eoyl-[acyl-carrier protein] in the cytosol. 3-oxoacyl-[acyl-carrier-protein] reductase (n-C14:1) (EC 1.1.1.100), encoded by CP046176_1_3640 or CP046176_1_4309.
- (R)-3-hydroxy-cis-myristol-7-eoyl-[acyl-carrier protein] -> H2O + trans-3-cis-7-myristoleoyl-[acyl-carrier protein] in the cytosol. 3-hydroxyacyl-[acyl-carrier-protein] dehydratase (n-C14:1) (EC 4.2.1.59), encoded by CP046176_1_3335.
- H+ + NADH + trans-3-cis-7-myristoleoyl-[acyl-carrier protein] <-> NAD + Tetradecenoyl-ACP in the cytosol. enoyl-[acyl-carrier-protein] reductase (NADH) (n-C14:1) (EC 1.3.1.9), encoded by CP046176_1_1691.
- H+ + Malonyl-acyl-carrierprotein- + Tetradecenoyl-ACP -> CO2 + ACP + 3-oxo-cis-palm-9-eoyl-[acyl-carrier protein] in the cytosol. 3-oxoacyl-[acyl-carrier-protein] synthase (n-C16:1) (EC 2.3.1.179, 2.3.1.41), encoded by CP046176_1_4310 or CP046176_1_4318 or CP046176_1_4351.
- H+ + NADPH + 3-oxo-cis-palm-9-eoyl-[acyl-carrier protein] <-> NADP + (R)-3-hydroxy-cis-palm-9-eoyl-[acyl-carrier protein] in the cytosol. 3-oxoacyl-[acyl-carrier-protein] reductase (n-C16:1) (EC 1.1.1.100), encoded by CP046176_1_3640 or CP046176_1_4309.
- (R)-3-hydroxy-cis-palm-9-eoyl-[acyl-carrier protein] -> H2O + trans-3-cis-9-palmitoleoyl-[acyl-carrier protein] in the cytosol. 3-hydroxyacyl-[acyl-carrier-protein] dehydratase (n-C16:1) (EC 4.2.1.59), encoded by CP046176_1_3335.
- H+ + NADH + trans-3-cis-9-palmitoleoyl-[acyl-carrier protein] <-> NAD + Hexadecenoyl-ACP in the cytosol. enoyl-[acyl-carrier-protein] reductase (NADH) (n-C16:1) (EC 1.3.1.9), encoded by CP046176_1_1691.
- H+ + Malonyl-acyl-carrierprotein- + Hexadecenoyl-ACP -> CO2 + ACP + 3-oxo-cis-vacc-11-enoyl-[acyl-carrier protein] in the cytosol. 3-oxoacyl-[acyl-carrier-protein] synthase (n-C18:1) (EC 2.3.1.179, 2.3.1.41), encoded by CP046176_1_4310 or CP046176_1_4318 or CP046176_1_4351.
- H+ + NADPH + 3-oxo-cis-vacc-11-enoyl-[acyl-carrier protein] <-> NADP + (R)-3-hydroxy-cis-vacc-11-enoyl-[acyl-carrier protein] in the cytosol. 3-oxoacyl-[acyl-carrier-protein] reductase (n-C18:1) (EC 1.1.1.100), encoded by CP046176_1_3640 or CP046176_1_4309.
- (R)-3-hydroxy-cis-vacc-11-enoyl-[acyl-carrier protein] -> H2O + trans-3-cis-11-vacceoyl-[acyl-carrier protein] in the cytosol. 3-hydroxyacyl-[acyl-carrier-protein] dehydratase (n-C18:1) (EC 4.2.1.59), encoded by CP046176_1_3335.
- H+ + NADH + trans-3-cis-11-vacceoyl-[acyl-carrier protein] <-> NAD + Octadecenoyl-ACP in the cytosol. enoyl-[acyl-carrier-protein] reductase (NADH) (n-C18:1) (EC 1.3.1.9), encoded by CP046176_1_1691.
- H+ + Malonyl-acyl-carrierprotein- + Palmitoyl-ACP -> CO2 + ACP + 3-Oxooctadecanoyl-[acyl-carrier protein] in the cytosol. 3-oxoacyl-[acyl-carrier-protein] synthase (n-C18:0) (EC 2.3.1.179, 2.3.1.41), encoded by CP046176_1_4310 or CP046176_1_4318 or CP046176_1_4351.
- H+ + NADPH + 3-Oxooctadecanoyl-[acyl-carrier protein] <-> NADP + R-3-Hydroxyoctadecanoyl-acyl-carrierprotein- in the cytosol. 3-oxoacyl-[acyl-carrier-protein] reductase (n-C18:0) (EC 1.1.1.100), encoded by CP046176_1_3640 or CP046176_1_4309.
- R-3-Hydroxyoctadecanoyl-acyl-carrierprotein- -> H2O + trans-octadec-2-enoyl-[acyl-carrier protein] in the cytosol. 3-hydroxyacyl-[acyl-carrier-protein] dehydratase (n-C18:0) (EC 4.2.1.59), encoded by CP046176_1_3335.
- 12 H+ + 8 NADPH + 4 Malonyl-acyl-carrierprotein- + Iso-C6:0 ACP -> 4 CO2 + 4 H2O + 8 NADP + 4 ACP + Iso-C14:0 ACP in the cytosol. b-ketoacyl synthetase (Iso-C14:0) (EC 2.3.1.179, 2.3.1.41), encoded by CP046176_1_4310 or CP046176_1_4318 or CP046176_1_4351.
- 12 H+ + 8 NADPH + 4 Malonyl-acyl-carrierprotein- + Iso-C7:0 ACP -> 4 CO2 + 4 H2O + 8 NADP + 4 ACP + iso-C15:0 ACP in the cytosol. b-ketoacyl synthetase (Iso-C15:0) (EC 2.3.1.179, 2.3.1.41), encoded by CP046176_1_4310 or CP046176_1_4318 or CP046176_1_4351.
- 15 H+ + 10 NADPH + 5 Malonyl-acyl-carrierprotein- + Fatty Acid (n-C5:0 ACP) -> 5 CO2 + 5 H2O + 10 NADP + 5 ACP + pentadecanoyl-ACP (n-C15:0ACP) in the cytosol. b-ketoacyl synthetase (C15:0) (EC 2.3.1.179, 2.3.1.41), encoded by CP046176_1_4310 or CP046176_1_4318 or CP046176_1_4351.
- 15 H+ + 10 NADPH + 5 Malonyl-acyl-carrierprotein- + Iso-C6:0 ACP -> 5 CO2 + 5 H2O + 10 NADP + 5 ACP + Iso-C16:0 ACP in the cytosol. b-ketoacyl synthetase (Iso-C16:0) (EC 2.3.1.179, 2.3.1.41), encoded by CP046176_1_4310 or CP046176_1_4318 or CP046176_1_4351.
- 18 H+ + 12 NADPH + 6 Malonyl-acyl-carrierprotein- + Fatty Acid (n-C5:0 ACP) -> 6 CO2 + 6 H2O + 12 NADP + 6 ACP + heptadecanoyl-ACP (n-C17:0ACP) in the cytosol. b-ketoacyl synthetase (C17:0) (EC 2.3.1.179, 2.3.1.41), encoded by CP046176_1_4310 or CP046176_1_4318 or CP046176_1_4351.
- (R)-3-Hydroxybutanoyl-[acyl-carrier protein] -> H2O + But-2-enoyl-[acyl-carrier protein] in the cytosol. (3R)-3-Hydroxybutanoyl-[acyl-carrier-protein] hydro-lyase (EC 4.2.1.59), encoded by CP046176_1_3335.
- H+ + NADH + But-2-enoyl-[acyl-carrier protein] -> NAD + Butyryl-ACP in the cytosol. Butyryl-[acyl-carrier protein]:malonyl-CoA C-acyltransferase(decarboxylating, oxoacyl- and enoyl-reducing) (EC 2.3.1.85, 2.3.1.86), encoded by CP046176_1_1600 or CP046176_1_1691 or CP046176_1_345.
- (R)-3-Hydroxyacyl-[acyl-carrier protein] <-> H2O + But-2-enoyl-[acyl-carrier protein] in the cytosol. 3-hydroxyacyl-[acyl-carrier-protein] dehydratase (n-C4:0) (EC 4.2.1.59), encoded by CP046176_1_3335.
- D-3-Hydroxyhexanoyl-[acp] <-> H2O + (2E)-Hexenoyl-[acp] in the cytosol. (3R)-3-Hydroxybutanoyl-[acyl-carrier-protein] hydro-lyase (EC 2.3.1.85, 2.3.1.86), encoded by CP046176_1_1600 or CP046176_1_3335 or CP046176_1_345.
- H+ + NADH + (2E)-Hexenoyl-[acp] -> NAD + Hexanoyl-ACP in the cytosol. Hexanoyl-[acyl-carrier protein]:malonyl-CoA C-acyltransferase(decarboxylating, oxoacyl- and enoyl-reducing) (EC 2.3.1.85, 2.3.1.86), encoded by CP046176_1_1600 or CP046176_1_1691 or CP046176_1_345.
- R-3-hydroxypalmitoyl-acyl-carrierprotein- <-> H2O + (2E)-Hexadecenoyl-[acp] in the cytosol. (3R)-3-Hydroxypalmitoyl-[acyl-carrier-protein] hydro-lyase (EC 2.3.1.85, 2.3.1.86), encoded by CP046176_1_1600 or CP046176_1_3335 or CP046176_1_345.
- H+ + NADH + (2E)-Hexadecenoyl-[acp] -> NAD + hexadecanoyl-acp in the cytosol. Hexadecanoyl-[acyl-carrier protein]:malonyl-CoA C-acyltransferase(decarboxylating, oxoacyl- and enoyl-reducing) (EC 2.3.1.85, 2.3.1.86), encoded by CP046176_1_1600 or CP046176_1_1691 or CP046176_1_345.
- H+ + NADH + (2E)-Hexadecenoyl-[acp] -> NAD + Palmitoyl-ACP in the cytosol. trans hexadecenoyl-[acp] reductase (EC 1.3.1.9), encoded by CP046176_1_1691.
- (R)-3-Hydroxyoctanoyl-[acyl-carrier protein] -> H2O + (2E)-Octenoyl-[acp] in the cytosol. (3R)-3-Hydroxybutanoyl-[acyl-carrier-protein] hydro-lyase (EC 2.3.1.85, 2.3.1.86), encoded by CP046176_1_1600 or CP046176_1_3335 or CP046176_1_345.
- H+ + NADH + (2E)-Octenoyl-[acp] -> NAD + Octanoyl-ACP in the cytosol. Octanoyl-[acyl-carrier protein]:malonyl-CoA C-acyltransferase(decarboxylating, oxoacyl- and enoyl-reducing) (EC 2.3.1.85, 2.3.1.86), encoded by CP046176_1_1600 or CP046176_1_1691 or CP046176_1_345.
- HMA <-> H2O + (2E)-Tetradecenoyl-[acp] in the cytosol. (3R)-3-Hydroxypalmitoyl-[acyl-carrier-protein] hydro-lyase (EC 2.3.1.85, 2.3.1.86), encoded by CP046176_1_1600 or CP046176_1_3335 or CP046176_1_345.
- H+ + NADH + (2E)-Tetradecenoyl-[acp] -> NAD + Myristoyl-ACP in the cytosol. Tetradecanoyl-[acyl-carrier protein]:malonyl-CoA C-acyltransferase(decarboxylating, oxoacyl- and enoyl-reducing) (EC 2.3.1.85, 2.3.1.86), encoded by CP046176_1_1600 or CP046176_1_1691 or CP046176_1_345.
- H+ + NADPH + 4-methyl-3-oxo-hexanoyl-ACP <-> NADP + 4-methyl-3-hydroxy-hexanoyl-ACP in the cytosol. 4-methyl-3-oxo-hexanoyl-ACP:NADP+ oxidoreductase (EC 1.1.1.100), encoded by CP046176_1_3640 or CP046176_1_4309.
- H+ + NADPH + 6-methyl-3-oxo-octanoyl-ACP <-> NADP + 6-methyl-3-hydroxy-octanoyl-ACP in the cytosol. 6-methyl-3-oxo-octanoyl-ACP:NADP+ oxidoreductase (EC 1.1.1.100), encoded by CP046176_1_3640 or CP046176_1_4309.
- H+ + NADPH + 8-methyl-3-oxo-decanoyl-ACP <-> NADP + 8-methyl-3-hydroxy-decanoyl-ACP in the cytosol. 8-methyl-3-oxo-decanoyl-ACP:NADP+ oxidoreductase (EC 1.1.1.100), encoded by CP046176_1_3640 or CP046176_1_4309.
- H+ + NADPH + 10-methyl-3-oxo-dodecanoyl-ACP <-> NADP + 10-methyl-3-hydroxy-dodecanoyl-ACP in the cytosol. 10-methyl-3-oxo-dodecanoyl-ACP:NADP+ oxidoreductase (EC 1.1.1.100), encoded by CP046176_1_3640 or CP046176_1_4309.
- H+ + NADPH + 12-methyl-3-oxo-tetra-decanoyl-ACP <-> NADP + 12-methyl-3-hydroxy-tetra-decanoyl-ACP in the cytosol. 12-methyl-3-oxo-tetra-decanoyl-ACP:NADP+ oxidoreductase (EC 1.1.1.100), encoded by CP046176_1_3640 or CP046176_1_4309.
- H+ + NADPH + 14-methyl-3-oxo-hexa-decanoyl-ACP <-> NADP + 14-methyl-3-hydroxy-hexa-decanoyl-ACP in the cytosol. 14-methyl-3-oxo-hexa-decanoyl-ACP:NADP+ oxidoreductase (EC 1.1.1.100), encoded by CP046176_1_3640 or CP046176_1_4309.
- H+ + NADPH + 5-methyl-3-oxo-hexanoyl-ACP <-> NADP + 5-methyl-3-hydroxy-hexanoyl-ACP in the cytosol. 5-methyl-3-oxo-hexanoyl-ACP:NADP+ oxidoreductase (EC 1.1.1.100), encoded by CP046176_1_3640 or CP046176_1_4309.
- H+ + NADPH + 7-methyl-3-oxo-octanoyl-ACP <-> NADP + 7-methyl-3-hydroxy-octanoyl-ACP in the cytosol. 7-methyl-3-oxo-octanoyl-ACP:NADP+ oxidoreductase (EC 1.1.1.100), encoded by CP046176_1_3640 or CP046176_1_4309.
- H+ + NADPH + 9-methyl-3-oxo-decanoyl-ACP <-> NADP + 9-methyl-3-hydroxy-decanoyl-ACP in the cytosol. 9-methyl-3-oxo-decanoyl-ACP:NADP+ oxidoreductase (EC 1.1.1.100), encoded by CP046176_1_3640 or CP046176_1_4309.
- H+ + NADPH + 11-methyl-3-oxo-dodecanoyl-ACP <-> NADP + 11-methyl-3-hydroxy-dodecanoyl-ACP in the cytosol. 11-methyl-3-oxo-dodecanoyl-ACP:NADP+ oxidoreductase (EC 1.1.1.100), encoded by CP046176_1_3640 or CP046176_1_4309.
- H+ + NADPH + 13-methyl-3-oxo-tetra-decanoyl-ACP <-> NADP + 13-methyl-3-hydroxy-tetra-decanoyl-ACP in the cytosol. 13-methyl-3-oxo-tetra-decanoyl-ACP:NADP+ oxidoreductase (EC 1.1.1.100), encoded by CP046176_1_3640 or CP046176_1_4309.
- H+ + NADPH + 15-methyl-3-oxo-hexa-decanoyl-ACP <-> NADP + 15-methyl-3-hydroxy-hexa-decanoyl-ACP in the cytosol. 15-methyl-3-oxo-hexa-decanoyl-ACP:NADP+ oxidoreductase (EC 1.1.1.100), encoded by CP046176_1_3640 or CP046176_1_4309.
- H+ + NADPH + 4-methyl-3-oxo-pentanoyl-ACP <-> NADP + 4-methyl-3-hydroxy-pentanoyl-ACP in the cytosol. 4-methyl-3-oxo-pentanoyl-ACP:NADP+ oxidoreductase (EC 1.1.1.100), encoded by CP046176_1_3640 or CP046176_1_4309.
- H+ + NADPH + 6-methyl-3-oxo-heptanoyl-ACP <-> NADP + 6-methyl-3-hydroxy-heptanoyl-ACP in the cytosol. 6-methyl-3-oxo-heptanoyl-ACP:NADP+ oxidoreductase (EC 1.1.1.100), encoded by CP046176_1_3640 or CP046176_1_4309.
- H+ + NADPH + 8-methyl-3-oxo-nonanoyl-ACP <-> NADP + 8-methyl-3-hydroxy-nonanoyl-ACP in the cytosol. 8-methyl-3-oxo-nonanoyl-ACP:NADP+ oxidoreductase (EC 1.1.1.100), encoded by CP046176_1_3640 or CP046176_1_4309.
- H+ + NADPH + 10-methyl-3-oxo-undecanoyl-ACP <-> NADP + 10-methyl-3-hydroxy-undecanoyl-ACP in the cytosol. 10-methyl-3-oxo-undecanoyl-ACP:NADP+ oxidoreductase (EC 1.1.1.100), encoded by CP046176_1_3640 or CP046176_1_4309.
- H+ + NADPH + 12-methyl-3-oxo-tridecanoyl-ACP <-> NADP + 12-methyl-3-hydroxy-tridecanoyl-ACP in the cytosol. 12-methyl-3-oxo-tridecanoyl-ACP:NADP+ oxidoreductase (EC 1.1.1.100), encoded by CP046176_1_3640 or CP046176_1_4309.
- H+ + NADPH + 14-methyl-3-oxo-pentadecanoyl-ACP <-> NADP + 14-methyl-3-hydroxy-pentadecanoyl-ACP in the cytosol. 14-methyl-3-oxo-pentadecanoyl-ACP:NADP+ oxidoreductase (EC 1.1.1.100), encoded by CP046176_1_3640 or CP046176_1_4309.
- H+ + NADPH + 3-Oxooctodecanoyl-ACP <-> NADP + 3-Hydroxyoctodecanoyl-ACP in the cytosol. 3-Hydroxyoctodecanoyl-ACP:NADP+ oxidoreductase (EC 1.1.1.100), encoded by CP046176_1_3640 or CP046176_1_4309.
- H+ + NADH + trans-2,3-Dehydroacyl-[acyl-carrier protein] -> NAD + Acyl-[acyl-carrier protein] in the cytosol. acyl-[acyl-carrier-protein]:NAD+ oxidoreductase (EC 1.3.1.9), encoded by CP046176_1_1691.
- R-3-hydroxypalmitoyl-acyl-carrierprotein- <-> H2O + 2-Hexadecenoyl-[acyl-carrier protein] in the cytosol. (3R)-3-Hydroxypalmitoyl-[acyl-carrier protein] hydro-lyase (EC 4.2.1.59), encoded by CP046176_1_3335.
- H+ + NADH + (2E)-Octadecenoyl-[acp] -> NAD + Stearoyl-[acyl-carrier protein] in the cytosol. rxn07579 (EC 1.3.1.9), encoded by CP046176_1_1691.
- 4 H+ + ATP + H2CO3 + Butyryl-CoA -> Phosphate + ADP + Ethylmalonyl-CoA in the cytosol. butanoyl-CoA:carbon-dioxide ligase (ADP-forming) (EC 6.4.1.3), encoded by CP046176_1_1274 or CP046176_1_2145 or CP046176_1_314.